HS (PaulineGHG/aucomana): L-lysine biosynthesis III
Organism: an organism or community that the file does not name
6 reactions and 9 genes.

1. aspartate-semialdehyde dehydrogenase
   NADP+ + L-aspartate 4-semialdehyde + phosphate ⇌ L-aspartyl-4-phosphate + NADPH + H+  (cytosol)
   Genes: (CP000802_1_2459) or (CP000802_1_3635)

2. aspartokinase/homoserine dehydrogenase II
   L-aspartate + ATP → L-aspartyl-4-phosphate + ADP  (cytosol)
   Genes: (CP000802_1_0003) or (CP000802_1_2579) or (CP000802_1_4173) or (CP000802_1_4263)

3. diaminopimelate decarboxylase
   meso-diaminopimelate + H+ → L-lysine + CO2  (cytosol)
   Genes: CP000802_1_2980

4. dihydrodipicolinate synthase
   pyruvate + L-aspartate 4-semialdehyde → (2S,4S)-4-hydroxy-2,3,4,5-tetrahydrodipicolinate + H2O + H+  (cytosol)
   Genes: CP000802_1_2599

5. dihydrodipicolinate reductase
   (2S,4S)-4-hydroxy-2,3,4,5-tetrahydrodipicolinate + NAD(P)H + H+ → (S)-2,3,4,5-tetrahydrodipicolinate + NAD(P)+ + H2O  (cytosol)
   Genes: CP000802_1_0033

6. rxn03012
   H+ + H2O + (S)-2,3,4,5-tetrahydrodipicolinate ⇌ L-α-amino-ε-keto-pimelate  (cytosol)

Genes: CP000802_1_2459, CP000802_1_3635, CP000802_1_0003, CP000802_1_2579, CP000802_1_4173, CP000802_1_4263, CP000802_1_2980, CP000802_1_2599, CP000802_1_0033